Base excision repair - Leptolyngbya sp. BL0902
KEGG pathway lepb03410
Organism: Leptolyngbya sp. BL0902 (Prokaryotes > Bacteria > Cyanobacteriota > Leptolyngbya)
Projected from a reference pathway through KEGG orthologs, so not all of it need apply to this organism.
Only part of this genome's gene assignments is listed here.
Class: Genetic Information Processing > Replication and repair

Base excision repair (BER) is the predominant DNA damage repair pathway for the processing of small base lesions, derived from oxidation and alkylation damages. BER is normally defined as DNA repair initiated by lesion-specific DNA glycosylases and completed by either of the two sub-pathways: short-patch BER where only one nucleotide is replaced and long-patch BER where 2-13 nucleotides are replaced. Each sub-pathway of BER relies on the formation of protein complexes that assemble at the site of the DNA lesion and facilitate repair in a coordinated fashion. This process of complex formation appears to provide an increase in specificity and efficiency to the BER pathway, thereby facilitating the maintenance of genome integrity by preventing the accumulation of highly toxic repair intermediates.

## Genes
  GFS31_39860: A/G-specific adenine glycosylase [K03575; EC 3.2.2.31]
  GFS31_26250: single-stranded-DNA-specific exonuclease RecJ [K07462; EC 3.1.-.-]
